One subsystem of . (ModelSEED/MicrobiomeNotebooks), a genome-scale metabolic model of Intestinibacter bartlettii DSM 16795: 17 reactions and 15 genes.
The model file names no subsystems; reactions are grouped by the subsystem or pathway that their identifiers have in BiGG, VMH, KEGG or MetaCyc, so a group may be only a fragment of its pathway.

reaction | equation | compartment | EC | gene rule | PMID
D-Proline:oxygen oxidoreductase (deaminating) | O2 + D-Proline → H2O2 + H+ + 1-Pyrroline-2-carboxylate | cytosol | 1.4.3.3 | ABMLLK_05850 | -
N2-Acetyl-L-ornithine:2-oxoglutarate aminotransferase | 2-Oxoglutarate + N-Acetylornithine ⇌ L-Glutamate + 2-Acetamido-5-oxopentanoate | cytosol | 2.6.1.11 | ABMLLK_01420 | -
ATP:L-glutamate 5-phosphotransferase | ATP + L-Glutamate → ADP + L-Glutamyl 5-phosphate | cytosol | 2.7.2.11 | ABMLLK_05165 | -
L-glutamate-5-semialdehyde:NADP+ 5-oxidoreductase (phosphorylating) | NADPH + H+ + L-Glutamyl 5-phosphate → NADP + Phosphate + L-Glutamate5-semialdehyde | cytosol | 1.2.1.41 | ABMLLK_05170 | -
L-glutamate 5-semialdehyde dehydratase (spontaneous) | L-Glutamate5-semialdehyde → H2O + H+ + 1-Pyrroline-5-carboxylate | cytosol | - | - | -
L-Proline:NADP+ 5-oxidoreductase | NADP + L-Proline ⇌ NADPH + 2 H+ + 1-Pyrroline-5-carboxylate | cytosol | 1.5.1.2 | ABMLLK_05635 | -
L-Proline:NAD+ 5-oxidoreductase | NAD + L-Proline ⇌ NADH + 2 H+ + 1-Pyrroline-5-carboxylate | cytosol | 1.5.1.2 | ABMLLK_05635 | -
Acetyl-CoA:L-glutamate N-acetyltransferase | Acetyl-CoA + L-Glutamate → CoA + H+ + N-Acetyl-L-glutamate | cytosol | 2.3.1.1 | ABMLLK_01410 or ABMLLK_03045 or ABMLLK_05885 or ABMLLK_06850 or ABMLLK_11080 | -
N2-Acetyl-L-ornithine:L-glutamate N-acetyltransferase | L-Glutamate + N-Acetylornithine ⇌ Ornithine + N-Acetyl-L-glutamate | cytosol | 2.3.1.35 | ABMLLK_01410 | -
Carbamoyl-phosphate:L-ornithine carbamoyltransferase | Ornithine + Carbamoylphosphate → Phosphate + H+ + Citrulline | cytosol | 2.1.3.3 | ABMLLK_07400 | -
ATP:N-acetyl-L-glutamate 5-phosphotransferase | ATP + N-Acetyl-L-glutamate ⇌ ADP + n-acetylglutamyl-phosphate | cytosol | 2.7.2.8 | ABMLLK_01415 or ABMLLK_01415 | -
N-acetyl-L-glutamate-5-semialdehyde:NADP+ 5-oxidoreductase (phosphrylating) | NADPH + H+ + n-acetylglutamyl-phosphate → NADP + Phosphate + 2-Acetamido-5-oxopentanoate | cytosol | 1.2.1.38 | ABMLLK_01405 | -
L-arginine carboxy-lyase (agmatine-forming) | L-Arginine + H+ → CO2 + Agmatine | cytosol | 4.1.1.19 | ABMLLK_00850 | -
cis-4-Hydroxy-D-proline:oxygen oxidoreductase (deaminating) | O2 + cis-4-Hydroxy-D-proline → H2O2 + H+ + 1-Pyrroline-4-hydroxy-2-carboxylate | cytosol | 1.4.3.3 | ABMLLK_05850 | -
4-Aminobutyraldehyde:NAD+ oxidoreductase | H2O + NADP + 4-Aminobutanal → NADPH + 2 H+ + GABA | cytosol | 1.2.1.3 | ABMLLK_04960 | -
4-aminobutanal:NAD+ 1-oxidoreductase | H2O + NAD + 4-Aminobutanal → NADH + 2 H+ + GABA | cytosol | 1.2.1.-, 1.2.1.19, 1.2.1.3 | ABMLLK_04960 | -
rxn05129 | Phosphocreatine → Phosphate + Creatinine | cytosol | - | - | -

Subsystem: Arginine and proline metabolism